Inorganic Ion Transport and Metabolism in Escherichia coli
Subsystem of Escherichia coli str. K-12 substr. MG1655 (BT287/gem_fork), a genome-scale metabolic model of Escherichia coli. It holds 118 reactions and 86 genes.

- Hydrogen sulfide + 2 O2 → 2 H+ + Sulfate in the cytosol. Hydrogen sulfide oxidation, no gene assigned.
- O2 [periplasm] ⇌ O2 [cytosol]. O2 transport via diffusion (periplasm), spontaneous (no gene).
- ATP [cytosol] + H2O [cytosol] + Sulfate [periplasm] → ADP [cytosol] + H+ [cytosol] + Phosphate [cytosol] + Sulfate [cytosol]. Sulfate transport via ABC system (periplasm) (EC 3.6.3.25), encoded by (modC and modB and modA) or (cysA and cysW and cysU and cysP) or (cysU and cysA and cysW and sbp).
- ATP [cytosol] + H2O [cytosol] + Thiosulfate [periplasm] → ADP [cytosol] + H+ [cytosol] + Phosphate [cytosol] + Thiosulfate [cytosol]. Thiosulfate transport via ABC system (periplasm) (EC 3.6.3.25), encoded by (cysU and cysW and cysA and sbp) or (cysU and cysA and cysP and cysW).
- Reduced FMN + Isethionic acid + O2 → FMN + Glycolaldehyde + H2O + H+ + Sulfite in the cytosol. FMNH2-dependent monooxygenase (EC 1.14.14.5), encoded by ssuD.
- ATP [cytosol] + Generic ferrioxamine-Fe-III [periplasm] + H2O [cytosol] → ADP [cytosol] + Generic ferrioxamine-Fe-III [cytosol] + H+ [cytosol] + Phosphate [cytosol]. Ferroxamine transport via ABC system (periplasm), encoded by fhuB and fhuD and fhuC.
- FADH2 + 2 Generic ferrioxamine-Fe-III → FAD + 2 Fe2+ + 2 Ferroxamine minus Fe(3) + 2 H+ in the cytosol. Ferroxamine reductase, encoded by fhuF.
- Fe2+ [cytosol] + H+ [periplasm] → Fe2+ [periplasm] + H+ [cytosol]. Iron (Fe+2) transport out via proton antiport (periplasm), encoded by fieF.
- ATP [cytosol] + Fe2+ [periplasm] + H2O [cytosol] → ADP [cytosol] + Fe2+ [cytosol] + H+ [cytosol] + Phosphate [cytosol]. Iron (II) transport via ABC system (periplasm), encoded by feoB.
- 4 Fe2+ + 4 H+ + O2 → 4 Iron (Fe3+) + 2 H2O in the periplasm. Ferroxidase (EC 1.16.3.1), encoded by cueO or bfr.
- ATP [cytosol] + Iron (Fe3+) [periplasm] + H2O [cytosol] → ADP [cytosol] + Iron (Fe3+) [cytosol] + H+ [cytosol] + Phosphate [cytosol]. Iron (III) transport via ABC system (periplasm to cytoplasm) (EC 3.6.3.30), no gene assigned.
- Fe2+ [periplasm] + H+ [periplasm] → Fe2+ [cytosol] + H+ [cytosol]. Iron (II) transport in via proton symport (periplasm), encoded by mntH.
- Fe2+ [periplasm] → Fe2+ [cytosol]. Iron (+2) transport in via permease (no H+), encoded by zupT.
- Ferroxamine minus Fe(3) [cytosol] + H+ [periplasm] → Ferroxamine minus Fe(3) [periplasm] + H+ [cytosol]. Ferroxamine (minus Fe3) secretion (to periplasm), no gene assigned.
- Ferroxamine minus Fe(3) [periplasm] + H+ [periplasm] → Ferroxamine minus Fe(3) [extracellular space] + H+ [cytosol]. Ferroxamine (minus Fe3) secretion (to extracellular), no gene assigned.
- Iron (Fe3+) + Ferroxamine minus Fe(3) → Generic ferrioxamine-Fe-III in the extracellular space. Ferroxamine Fe3-loading reaction (spontaneous), spontaneous (no gene).
- 2 Generic ferrioxamine-Fe-III + Reduced FMN → 2 Fe2+ + 2 Ferroxamine minus Fe(3) + FMN + 2 H+ in the cytosol. Ferroxamine reductase, encoded by fhuF.
- 2 Generic ferrioxamine-Fe-III + Reduced riboflavin → 2 Fe2+ + 2 Ferroxamine minus Fe(3) + 2 H+ + Riboflavin in the cytosol. Ferroxamine reductase, encoded by fhuF.
- ATP [cytosol] + Fe-enterobactin [periplasm] + H2O [cytosol] → ADP [cytosol] + Fe-enterobactin [cytosol] + H+ [cytosol] + Phosphate [cytosol]. Fe-enterobactin transport via ABC system (periplasm) (EC 3.6.3.34), encoded by fepD and fepG and fepB and fepC.
- FADH2 + 2 Fe-enterobactin → 2 Enterochelin + FAD + 2 Fe2+ + 2 H+ in the cytosol. Fe-enterobactin reduction (Fe(III)-unloading), no gene assigned.
- Enterochelin + 3 H2O → 3 2,3-dihydroxybenzoylserine + 3 H+ in the cytosol. Enterochelin Esterase (EC 3.1.1), encoded by fes.
- 2 Fe-enterobactin + Reduced riboflavin → 2 Enterochelin + 2 Fe2+ + 2 H+ + Riboflavin in the cytosol. Fe-enterobactin reduction (Fe(III)-unloading), no gene assigned.
- 2 Fe-enterobactin + Reduced FMN → 2 Enterochelin + 2 Fe2+ + FMN + 2 H+ in the cytosol. Fe-enterobactin reduction (Fe(III)-unloading), no gene assigned.
- Fe-enterobactin + H2O → 2-3-dihydroxybenzoylserine trimer-Fe-III in the cytosol. Enterochelin Esterase (Fe containing), encoded by fes.
- 2 2-3-dihydroxybenzoylserine trimer-Fe-III + NADPH → 2 2-3-dihydroxybenzoylserine trimer + 2 Fe2+ + 3 H+ + NADP+ in the cytosol. Fe(III)-(2,3-dihydroxybenzoylserine)3 reductase via NADPH, encoded by nfeF.
- 2 Fe-enterobactin + NADPH → 2 Enterochelin + 2 Fe2+ + H+ + NADP+ in the cytosol. Fe-enterobactin reduction via nadph, encoded by nfeF.
- ATP [cytosol] + Ferrichrome [periplasm] + H2O [cytosol] → ADP [cytosol] + Ferrichrome [cytosol] + H+ [cytosol] + Phosphate [cytosol]. Ferrichrome transport via ABC system (periplasm) (EC 3.6.3.34), encoded by fhuD and fhuB and fhuC.
- 2 Ferrichrome + Reduced riboflavin → 2 Fe2+ + 2 Ferrichrome minus Fe(III) + 2 H+ + Riboflavin in the cytosol. Ferrichrome reductase, no gene assigned.
- Ferrichrome minus Fe(III) [cytosol] + H+ [periplasm] → Ferrichrome minus Fe(III) [periplasm] + H+ [cytosol]. Ferrichrome (minus Fe) secretion (to periplasm), no gene assigned.
- Ferrichrome minus Fe(III) [periplasm] + H+ [periplasm] → Ferrichrome minus Fe(III) [extracellular space] + H+ [cytosol]. Ferrichrome (minus Fe) secretion (to extracellular), no gene assigned.
- Iron (Fe3+) + Ferrichrome minus Fe(III) → Ferrichrome in the extracellular space. Ferrichrome Fe(III)-loading reaction (spontaneous), spontaneous (no gene).
- FADH2 + 2 Ferrichrome → FAD + 2 Fe2+ + 2 Ferrichrome minus Fe(III) + 2 H+ in the cytosol. Ferrichrome reductase, no gene assigned.
- 2 Ferrichrome + Reduced FMN → 2 Fe2+ + 2 Ferrichrome minus Fe(III) + FMN + 2 H+ in the cytosol. Ferrichrome reductase, no gene assigned.
- ATP [cytosol] + Fe(III)dicitrate [periplasm] + H2O [cytosol] → ADP [cytosol] + 2 Citrate [cytosol] + Iron (Fe3+) [cytosol] + H+ [cytosol] + Phosphate [cytosol]. Iron transport from ferric-dicitrate via ABC system (periplasm), encoded by fecC and fecE and fecD and fecB.
- Ethanesulfonate + Reduced FMN + O2 → Acetaldehyde + FMN + H2O + H+ + Sulfite in the cytosol. FMNH2-dependent monooxygenase (ethanesulfonate), encoded by ssuD.
- Butanesulfonate + Reduced FMN + O2 → Butanal + FMN + H2O + H+ + Sulfite in the cytosol. FMNH2-dependent monooxygenase (butanesulfonate) (EC 1.14.14.5), encoded by ssuD.
- Enterochelin [periplasm] + H+ [periplasm] → Enterochelin [extracellular space] + H+ [cytosol]. Enterochelin transport (secretion periplasm), encoded by tolC.
- Enterochelin + Iron (Fe3+) → Fe-enterobactin in the extracellular space. Enterobactin Fe(III) binding (spontaneous), spontaneous (no gene).
- Reduced FMN + O2 + Sulfoacetate → FMN + Glyoxylate + H2O + H+ + Sulfite in the cytosol. FMNH2-dependent monooxygenase (sulfoacetate), encoded by ssuD.
- Hydrogen cyanide + Thiosulfate → H+ + Sulfite + Thiocyanate in the periplasm. Cyanide sulfurtransferase (periplasmic) (EC 2.8.1.1), encoded by pspE.
- ATP [cytosol] + Cu+ [cytosol] + H2O [cytosol] → ADP [cytosol] + Cu+ [periplasm] + H+ [cytosol] + Phosphate [cytosol]. Copper (Cu +1) ABC transporter (periplasm) (EC 3.6.3.54), encoded by copA.
- 4 Cu+ + 4 H+ + O2 → 4 Copper + 2 H2O in the periplasm. Cuprous Oxidase (Cu+1) (EC 1.16.3), encoded by cueO.
- Copper [periplasm] → Copper [cytosol]. Copper transport in via permease (no H+), encoded by zupT.
- ATP [cytosol] + Copper [cytosol] + H2O [cytosol] → ADP [cytosol] + Copper [periplasm] + H+ [cytosol] + Phosphate [cytosol]. Copper (Cu+2) ABC transporter (periplasm) (EC 3.6.3, 3.6.3.4), encoded by zntA.
- ATP [cytosol] + H2O [cytosol] + Mercury charged 2 [cytosol] → ADP [cytosol] + H+ [cytosol] + Mercury charged 2 [periplasm] + Phosphate [cytosol]. Mercury (Hg+2) ABC transporter (periplasm), encoded by zntA.
- Nitric oxide [periplasm] ⇌ Nitric oxide [cytosol]. NO transport (diffusion), spontaneous (no gene).
- Nitrous oxide [periplasm] ⇌ Nitrous oxide [cytosol]. Nitrious oxide transport (diffusion), spontaneous (no gene).
- Reduced FMN + Methanesulfonate + O2 → Formaldehyde + FMN + H2O + H+ + Sulfite in the cytosol. FMNH2-dependent monooxygenase (methanesulfonate) (EC 1.14.14.34, 1.14.14.5, 1.14.14.), encoded by ssuD.
- 2 Aerobactin + FADH2 → 2 Aerobactin minus Fe3 + FAD + 2 Fe2+ + 2 H+ in the cytosol. Aerobactin reductase, no gene assigned.
- Aerobactin minus Fe3 [cytosol] + H+ [periplasm] → Aerobactin minus Fe3 [periplasm] + H+ [cytosol]. Aerobactin secretion (to periplasm), no gene assigned.
- 2 Aerobactin + Reduced FMN → 2 Aerobactin minus Fe3 + 2 Fe2+ + FMN + 2 H+ in the cytosol. Aerobactin reductase, no gene assigned.
- 2 Aerobactin + Reduced riboflavin → 2 Aerobactin minus Fe3 + 2 Fe2+ + 2 H+ + Riboflavin in the cytosol. Aerobactin reductase, no gene assigned.
- Aerobactin minus Fe3 + Iron (Fe3+) → Aerobactin in the extracellular space. Aerobactin Fe-loading reaction (spontaneous), spontaneous (no gene).
- Silver [cytosol] + H+ [extracellular space] → Silver [extracellular space] + H+ [cytosol]. Silver transport out via proton antiport, encoded by cusF and cusC and cusB and cusA.
- 2 Coprogen + FADH2 → 2 Coprogen unloaded (no Fe(III)) + FAD + 2 Fe2+ + 2 H+ in the cytosol. Coprogen(Fe(III)) reductase, no gene assigned.
- Coprogen unloaded (no Fe(III)) [cytosol] + H+ [periplasm] → Coprogen unloaded (no Fe(III)) [periplasm] + H+ [cytosol]. Coprogen unloaded secretion, no gene assigned.
- Coprogen unloaded (no Fe(III)) [periplasm] + H+ [periplasm] → Coprogen unloaded (no Fe(III)) [extracellular space] + H+ [cytosol]. Coprogen unloaded secretion (extracellular), no gene assigned.
- Coprogen unloaded (no Fe(III)) + Iron (Fe3+) → Coprogen in the extracellular space. Coprogen Fe-loading reaction (spontaneaous), spontaneous (no gene).
- 2 Coprogen + Reduced FMN → 2 Coprogen unloaded (no Fe(III)) + 2 Fe2+ + FMN + 2 H+ in the cytosol. Coprogen(Fe(III)) reductase, no gene assigned.
- 2 Coprogen + Reduced riboflavin → 2 Coprogen unloaded (no Fe(III)) + 2 Fe2+ + 2 H+ + Riboflavin in the cytosol. Coprogen(Fe(III)) reductase, no gene assigned.
- ATP [cytosol] + H2O [cytosol] + Tungstate [periplasm] → ADP [cytosol] + H+ [cytosol] + Phosphate [cytosol] + Tungstate [cytosol]. Tungstate transport via ABC system (periplasm) (EC 3.6.3.55), encoded by modC and modB and modA.
- ATP [cytosol] + H2O [cytosol] + Molybdate [periplasm] → ADP [cytosol] + H+ [cytosol] + Molybdate [cytosol] + Phosphate [cytosol]. Molybdate transport via ABC system (periplasm) (EC 3.6.3.29), encoded by (cysU and cysA and cysW and sbp) or (modC and modB and modA) or (cysW and cysP and cysA and cysU).
- 3 H+ [periplasm] + 2 Sodium [cytosol] → 3 H+ [cytosol] + 2 Sodium [periplasm]. Sodium proton antiporter (H:NA is 1.5) (periplasm), encoded by nhaB.
- 2 H+ [periplasm] + Sodium [cytosol] → 2 H+ [cytosol] + Sodium [periplasm]. Sodium proton antiporter (H:NA is 2) (periplasm), encoded by nhaA.
- Ammonium [periplasm] ⇌ Ammonium [cytosol]. Ammonia reversible transport (periplasm), encoded by amtB (can also be spontaneous).
- ATP [cytosol] + H2O [cytosol] + Phosphate [periplasm] → ADP [cytosol] + H+ [cytosol] + 2 Phosphate [cytosol]. Phosphate transport via ABC system (uptake, periplasm) (EC 3.6.3.27), encoded by pstS and pstB and pstC and pstA.
- ATP [cytosol] + H2O [cytosol] + Magnesium [periplasm] → ADP [cytosol] + H+ [cytosol] + Magnesium [cytosol] + Phosphate [cytosol]. Magnesium (Mg+2) ABC transporter (ubtake, periplasm) (EC 3.6.3.2), encoded by mgtA.
- 2 H+ [cytosol] + Magnesium [periplasm] ⇌ 2 H+ [periplasm] + Magnesium [cytosol]. Magnesium (Mg+2) transport in/out via proton antiport (periplasm), no gene assigned.
- ATP [cytosol] + Fe(III)hydroxamate [periplasm] + H2O [cytosol] → ADP [cytosol] + Fe(III)hydroxamate [cytosol] + H+ [cytosol] + Phosphate [cytosol]. Ferric-dicitrate transport via ABC system (periplasm), encoded by fhuD and fhuC and fhuB.
- 2 Fe(III)hydroxamate + Reduced FMN → 2 Fe2+ + 2 Fe(III)hydoxamate, unloaded + FMN + 2 H+ in the cytosol. Fe(III)hydroxamate reductase, no gene assigned.
- Fe(III)hydoxamate, unloaded [cytosol] + H+ [periplasm] → Fe(III)hydoxamate, unloaded [periplasm] + H+ [cytosol]. Fe(III)hydroxamate unloaded secretion, no gene assigned.
- Fe(III)hydoxamate, unloaded [periplasm] + H+ [periplasm] → Fe(III)hydoxamate, unloaded [extracellular space] + H+ [cytosol]. Fe(III)hydroxamate unloaded secretion (extracellular), no gene assigned.
- Iron (Fe3+) + Fe(III)hydoxamate, unloaded → Fe(III)hydroxamate in the extracellular space. Fe(III) hydroxamate Fe-loading reaction (spontaneaous), spontaneous (no gene).
- 2 Fe(III)hydroxamate + Reduced riboflavin → 2 Fe2+ + 2 Fe(III)hydoxamate, unloaded + 2 H+ + Riboflavin in the cytosol. Fe(III)hydroxamate reductase, no gene assigned.
- FADH2 + 2 Fe(III)hydroxamate → FAD + 2 Fe2+ + 2 Fe(III)hydoxamate, unloaded + 2 H+ in the cytosol. Fe(III)hydroxamate reductase, no gene assigned.
- Sulfur dioxide [periplasm] ⇌ Sulfur dioxide [cytosol]. SO2 transport via diffusion (periplasm), spontaneous (no gene).
- H+ [periplasm] + Sodium [cytosol] → H+ [cytosol] + Sodium [periplasm]. Sodium transport out via proton antiport (cytoplasm to periplasm), encoded by mdfA or chaA.
- H+ [periplasm] + Mercury charged 2 [cytosol] → H+ [cytosol] + Mercury charged 2 [periplasm]. Mercury (Hg+2) transport out via proton antiport (periplasm), encoded by fieF.
- H+ [periplasm] + Sulfate [periplasm] → H+ [cytosol] + Sulfate [cytosol]. Sulfate transport in via proton symport (periplasm to cytoplasm), encoded by cysZ.
- Calcium [cytosol] + Sodium [periplasm] ⇌ Calcium [periplasm] + Sodium [cytosol]. Calcium / sodium antiporter (1:1), encoded by yrbG.
- Calcium [cytosol] + H+ [periplasm] → Calcium [periplasm] + H+ [cytosol]. Calcium (Ca+2) transport out via proton antiport (periplasm), encoded by chaA.
- Magnesium [periplasm] → Magnesium [cytosol]. Magnesium (+2) transport in via diffusion, encoded by corA.
- 2 Chloride [periplasm] + H+ [cytosol] → 2 Chloride [cytosol] + H+ [periplasm]. Chloride transport out via proton antiport (2:1) (periplasm), encoded by clcA.
- ATP [cytosol] + H2O [cytosol] + Selenate [periplasm] → ADP [cytosol] + H+ [cytosol] + Phosphate [cytosol] + Selenate [cytosol]. Selenatenate transport via ABC system (periplasm), encoded by (cysP and cysW and cysA and cysU) or (sbp and cysW and cysA and cysU).
- Menaquinol 8 + Selenate → H2O + Menaquinone 8 + Selenite in the cytosol. Selenate reductase, encoded by ynfF and ynfG and ynfH and ynfE.
- 4 Reduced glutathione + 2 H+ + Selenite → Selenodiglutathione + Oxidized glutathione + 3 H2O in the cytosol. Selenate glutathione reductase, no gene assigned.
- Selenodiglutathione + H+ + NADPH → Glutathiolselenolate + Reduced glutathione + NADP+ in the cytosol. Selenate glutathione reductase II, no gene assigned.
- Glutathiolselenolate + NADPH → Reduced glutathione + NADP+ + Selenide in the cytosol. Selenate glutathione reductase III, no gene assigned.
- Arsenate + 2 Reduced glutathione → Arsenite + Oxidized glutathione + H2O in the cytosol. Arsenate reductase (EC 1.20.4.1), encoded by grxB and arsC.
- ATP [cytosol] + 2-3-dihydroxybenzoylserine trimer-Fe-III [periplasm] + H2O [cytosol] → ADP [cytosol] + 2-3-dihydroxybenzoylserine trimer-Fe-III [cytosol] + H+ [cytosol] + Phosphate [cytosol]. 23dhbsz3 Fe III transport via ABC system periplasm, encoded by fepD and fepC and fepG and fepB.
- 2 Citrate + Iron (Fe3+) → Fe(III)dicitrate in the extracellular space. Dicitrate Fe(III) binding (spontaneous), spontaneous (no gene).
- H+ [periplasm] + Phosphate [periplasm] → H+ [cytosol] + Phosphate [cytosol]. Phosphate reversible transport via symport (periplasm), encoded by pitA or pitB.
- Chloride [periplasm] → Chloride [cytosol]. Chloride ion transport in via diffusion (periplasm), encoded by clcB.
- Phosphate [cytosol] → Phosphate [periplasm]. Phosphate export via facillated diffusion (periplasm), encoded by yjbB.
- ATP [cytosol] + H2O [cytosol] + Selenite [periplasm] → ADP [cytosol] + H+ [cytosol] + Phosphate [cytosol] + Selenite [cytosol]. Selenite ABC transporter (periplasm), encoded by (cysP and cysW and cysA and cysU) or (sbp and cysW and cysA and cysU).
- 2 Fe(III)dicitrate + NADPH → 4 Citrate + 2 Fe2+ + H+ + NADP+ in the cytosol. Ferric-dicitrate reductase via nadph, encoded by nfeF.
- Acetyl-CoA + Aminomethylphosphonate → 2-N-acetamidomethylphosphonate + CoA in the cytosol. Aminoalkylphosphonate N-acetyltransferase, encoded by phnO.
- H+ [periplasm] + Potassium [periplasm] → H+ [cytosol] + Potassium [cytosol]. Potassium transport in via proton symport (periplasm), encoded by (trkG and sapD and trkA) or (sapD and trkH and trkA) or kch or kup.
- H+ [periplasm] + Potassium [cytosol] → H+ [cytosol] + Potassium [periplasm]. Potassium transport out via proton antiport (periplasm), encoded by chaA or kefB or kefC or mdfA.
- ATP [cytosol] + H2O [cytosol] + Potassium [periplasm] → ADP [cytosol] + H+ [cytosol] + Potassium [cytosol] + Phosphate [cytosol]. Potassium ABC transporter (periplasm) (EC 3.6.3.10, 3.6.3.12), encoded by (kdpB and kdpA and kdpC) or (kdpB and kdpA and kdpC and kdpF).
- Cadmium [cytosol] + H+ [periplasm] → Cadmium [periplasm] + H+ [cytosol]. Cadmium (Cd+2) transport out via proton antiport (periplasm), encoded by fieF or zitB.
- Cadmium [periplasm] → Cadmium [cytosol]. Cadmium (+2) transport in via permease (no H+), encoded by zupT.
- ATP [cytosol] + Cadmium [cytosol] + H2O [cytosol] → ADP [cytosol] + Cadmium [periplasm] + H+ [cytosol] + Phosphate [cytosol]. Cadmium (Cd+2) ABC transporter (periplasm) (EC 3.6.3.3, 3.6.3.46), encoded by zntA.
- ATP [cytosol] + H2O [cytosol] + Zinc [periplasm] → ADP [cytosol] + H+ [cytosol] + Phosphate [cytosol] + Zinc [cytosol]. Zinc (Zn+2) transport via ABC system (periplasm) (EC 3.6.3.5), encoded by znuC and znuB and znuA.
- ATP [cytosol] + H2O [cytosol] + Zinc [cytosol] → ADP [cytosol] + H+ [cytosol] + Phosphate [cytosol] + Zinc [periplasm]. Zinc (Zn+2) ABC transporter, efflux (periplasm) (EC 3.6.3.5), encoded by zntA.
- Zinc [periplasm] → Zinc [cytosol]. Zinc transport in via permease (no H+), encoded by zupT.
- H+ [periplasm] + Zinc [cytosol] → H+ [cytosol] + Zinc [periplasm]. Zinc (Zn+2) transport out via proton antiport (periplasm), encoded by fieF or zitB.
- ATP [cytosol] + H2O [cytosol] + Nickel [periplasm] → ADP [cytosol] + H+ [cytosol] + Nickel [cytosol] + Phosphate [cytosol]. Nickel transport via ABC system (uptake, periplasm) (EC 3.6.3.24), encoded by (nikB and nikA and nikE and nikD and nikC) or mgtA.
- ATP [cytosol] + H2O [cytosol] + Nickel [cytosol] → ADP [cytosol] + H+ [cytosol] + Nickel [periplasm] + Phosphate [cytosol]. Nickle (Ni+2) ABC transporter (periplasm) (EC 3.6.3.24), encoded by zntA.
- Nickel [periplasm] → Nickel [cytosol]. Nickel (+2) transport in via permease (no H+), encoded by corA.
- H+ [periplasm] + Nickel [cytosol] → H+ [cytosol] + Nickel [periplasm]. Nickle (Ni+2) transport out via proton antiport (periplasm), encoded by fieF or zitB.
- H+ [periplasm] + Nitrite [periplasm] ⇌ H+ [cytosol] + Nitrite [cytosol]. Nitrite transport in via proton symport, reversible (periplasm), encoded by narK or nirC.
- Nitrite [cytosol] + Nitrate [periplasm] → Nitrite [periplasm] + Nitrate [cytosol]. Nitrate transport in via nitrite antiport (periplasm), encoded by narK or narU.
- ATP [cytosol] + Co2+ [cytosol] + H2O [cytosol] → ADP [cytosol] + Co2+ [periplasm] + H+ [cytosol] + Phosphate [cytosol]. Cobalt (Co+2) ABC transporter (periplasm), encoded by zntA.
- Co2+ [periplasm] → Co2+ [cytosol]. Cobalt transport in via permease (no H+), encoded by zupT or corA.
- Co2+ [cytosol] + H+ [periplasm] → Co2+ [periplasm] + H+ [cytosol]. Cobalt (Co+2) transport out via proton antiport (periplasm), encoded by zitB or fieF.
- Manganese [periplasm] → Manganese [cytosol]. Manganese transport in via permease (no H+), encoded by zupT.
- H+ [periplasm] + Manganese [cytosol] → H+ [cytosol] + Manganese [periplasm]. Manganese (Mn+2) transport out via proton antiport (periplasm), encoded by fieF or zitB.